Cardiolipin Biosynthesis CL(12:0/a-17:0/18:2(9Z,11Z)/23:0) (SMP0192411)

Organism: Homo sapiens
Category: Metabolite Pathway / Metabolic

Reactions among these elements:
1. Dihydroxyacetone phosphate + NADH => Glycerol 3-phosphate + NAD; catalyst: Glycerol-3-phosphate dehydrogenase [NAD(+)], cytoplasmic (GPD1)
2. Lauroyl-CoA + Glycerol 3-phosphate => Coenzyme A + LysoPA(12:0/0:0); catalyst: Glycerol-3-phosphate acyltransferase (GPAM), glycerol-3-phosphate acyltransferase

Proteins:
Glycerol-3-phosphate dehydrogenase [NAD(+)], cytoplasmic (GPD1, P21695); 1-Acyl-sn-glycerol-3-phosphate acyltransferase epsilon (AGPAT5, Q9NUQ2); Phosphatidate cytidylyltransferase 2 (CDS2, O95674); CDP-diacylglycerol--glycerol-3-phosphate 3-phosphatidyltransferase, mitochondrial (PGS1, Q32NB8); Phosphatidylglycerophosphatase and protein-tyrosine phosphatase 1 (PTPMT1, Q8WUK0); Glycerol-3-phosphate acyltransferase

Genes in the diagram:
GPAM

Metabolites:
Anteisoheptadecanoyl-CoA; Coenzyme A; Cytidine monophosphate; Cytidine triphosphate; Dihydroxyacetone phosphate; Glycerol 3-phosphate; Hydrogen Ion; Lauroyl-CoA; LysoPA(12:0/0:0); NAD; NADH; PG(16:0/16:0); Phosphate; Pyrophosphate; Water

Description:
Cardiolipin (CL) is an important component of the inner mitochondrial membrane where it constitutes about 20% of the total lipid composition. It is essential for the optimal function of numerous enzymes that are involved in mitochondrial energy metabolism (Wikipedia). Cardiolipin biosynthesis occurs mainly in the mitochondria, but there also exists an alternative synthesis route for CDP-diacylglycerol that takes place in the endoplasmic reticulum. This second route may supplement this pathway. All membrane-localized enzymes are coloured dark green in the image. First, dihydroxyacetone phosphate (or glycerone phosphate) from glycolysis is used by the cytosolic enzyme glycerol-3-phosphate dehydrogenase [NAD(+)] to synthesize sn-glycerol 3-phosphate. Second, the mitochondrial outer membrane enzyme glycerol-3-phosphate acyltransferase esterifies an acyl-group to the sn-1 position of sn-glycerol 3-phosphate to form 1-acyl-sn-glycerol 3-phosphate (lysophosphatidic acid or LPA). Third, the enzyme 1-acyl-sn-glycerol-3-phosphate acyltransferase converts LPA into phosphatidic acid (PA or 1,2-diacyl-sn-glycerol 3-phosphate) by esterifying an acyl-group to the sn-2 position of the glycerol backbone. PA is then transferred to the inner mitochondrial membrane to continue cardiolipin synthesis. Fourth, magnesium-dependent phosphatidate cytidylyltransferase catalyzes the conversion of PA into CDP-diacylglycerol. Fifth, CDP-diacylglycerol--glycerol-3-phosphate 3-phosphatidyltransferase synthesizes phosphatidylglycerophosphate (PGP). Sixth, phosphatidylglycerophosphatase and protein-tyrosine phosphatase dephosphorylates PGP to form phosphatidylglycerol (PG). Last, cardiolipin synthase catalyzes the synthesis of cardiolipin by transferring a phosphatidyl group from a second CDP-diacylglycerol to PG. It requires a divalent metal cation cofactor.

References:
PMID 16678169, PMID 21173190, PMID 22409430, PMID 18238778, PMID 24549054, PMID 7772607, PMID 14702039, PMID 17974005